Fatty acid activation in an organism or community that the file does not name
Subsystem of BmicrotiRI (maureencarey/paradigm), a genome-scale metabolic model of an organism or community that the file does not name. It holds 8 reactions and 3 genes.
The model file names no subsystems; reactions are grouped by the subsystem or pathway that their identifiers have in BiGG, VMH, KEGG or MetaCyc, so a group may be only a fragment of its pathway.

reaction | equation | compartment | EC | gene rule | PMID
FACOAL180: Fatty acid  CoA ligase  octadecanoate | ATP + CoA + Octadecanoate (n-C18:0) => AMP + Diphosphate + Stearoyl-CoA (n-C18:0CoA) | cytoplasm | 6.2.1.3 | BMR1_01G02785-t32_1-p1 | -
FACOAL1821: Linoleic acid:CoA ligase (AMP-forming) | ATP + CoA + Linoleic acid (all cis C18:2) n-6 => AMP + Linoleic coenzyme A + Diphosphate | cytoplasm | 6.2.1.3 | BMR1_02g00110-t32_1-p1 or BMR1_03g00530-t32_1-p1 | -
FACOAL80: Fatty-acid--CoA ligase (octanoate) | ATP + CoA + Octanoate (n-C8:0) => AMP + Octanoyl-CoA (n-C8:0CoA) + Diphosphate | cytoplasm | 6.2.1.3 | BMR1_01G02785-t32_1-p1 | -
FACOAL161: Fatty acid  CoA ligase  hexadecenoate | ATP + CoA + Hexadecenoate (n-C16:1) => AMP + Hexadecenoyl-CoA (n-C16:1CoA) + Diphosphate | cytoplasm | - | BMR1_01G02785-t32_1-p1 | -
FACOAL1831: Gamma-Linolenic acid:CoA ligase (AMP-forming) | ATP + CoA + Gamma-linolenic acid => AMP + Gamma-linolenoyl-CoA + Diphosphate | cytoplasm | - | BMR1_02g00110-t32_1-p1 or BMR1_03g00530-t32_1-p1 | -
FACOAL160: Fatty acid  CoA ligase  hexadecanoate | ATP + CoA + Hexadecanoate (n-C16:0) => AMP + Palmitoyl-CoA (n-C16:0CoA) + Diphosphate | cytoplasm | 6.2.1.3 | BMR1_01G02785-t32_1-p1 or BMR1_02g00110-t32_1-p1 or BMR1_03g00530-t32_1-p1 | -
FACOAL181: Fatty acid  CoA ligase  octadecenoate | ATP + CoA + Octadecenoate (n-C18:1) => AMP + Octadecenoyl-CoA (n-C18:1CoA) + Diphosphate | cytoplasm | - | BMR1_01G02785-t32_1-p1 | -
FACOAL1832: Alpha-Linolenic acid:CoA ligase (AMP-forming) | ATP + CoA + Alpha-Linolenic acid, C18:3, n-3 => AMP + Alpha-Linolenoyl-CoA + Diphosphate | cytoplasm | 6.2.1.3 | BMR1_02g00110-t32_1-p1 or BMR1_03g00530-t32_1-p1 | -